# Vancomycin resistance - Streptococcus thermophilus JIM 8232
KEGG pathway stu01502
Organism: Streptococcus thermophilus JIM 8232 (Prokaryotes > Bacteria > Bacilli > Streptococcus)
Genes are placed on KEGG's reference pathway by orthology. The organism may not use every step.
Only part of this genome's gene assignments is listed here.
Class: Human Diseases > Drug resistance: antimicrobial

Genes
* mraY (STH8232_1958): phospho-N-acetylmuramoyl-pentapeptide-transferase (UDP-MurNAc-pentapeptide phosphotransferase) [K01000; EC 2.7.8.13]
* alr (STH8232_1991): alanine racemase [K01775; EC 5.1.1.1]
* ddlA (STH8232_1824): D-alanine-D-alanine ligase [K01921; EC 6.3.2.4]
* murF (STH8232_1815): UDP-N-acetylmuramoylalanine-D-glutamyl-lysine--D-alanyl-D-alanine ligase [K01929; EC 6.3.2.10]
* STH8232_0925: UDP-N-acetylglucosamine--N-acetylmuramyl-(Pentapeptide) pyrophosphoryl-undecaprenol N-acetylglucosamine transferase [K02563; EC 2.4.1.227]
* dacB (STH8232_0186): D-alanyl-D-alanine-carboxypeptidase [K07260; EC 3.4.17.14]
